One subsystem of Tepidimicrobiaceae_MAG_03_testmultiplegenomes (TheMEMOLab/SalmonMicrobialGenomeAtlas_SMGA), a genome-scale metabolic model of an organism or community that the file does not name: 104 reactions.
The model file names no subsystems; reactions are grouped by the subsystem or pathway that their identifiers have in BiGG, VMH, KEGG or MetaCyc, so a group may be only a fragment of its pathway.

1. DM_atp_c_
   ATP + H2O => H+ + ADP + Phosphate  (cytosol)

Boundary reactions, cytosol, both ways: 4,5-dihydroxy-2,3-pentanedione; Biomass: total.

Boundary reactions, extracellular space, both ways: 1,2-Diacyl-sn-glycerol (dioctadecanoyl, n-C18:0); 26dap_M; Adenosylcobalamin; L-Alanine; D-Alanyl-D-alanine; alaasp; alagln; alaglu; L-alanylglycine; L alaninylhistidine; L alaninylleucine; L alaninylthreonine; S-Adenosyl-L-methionine; D Arabinose; L-Arginine; ARSENOBETAINE C5H11AsO2; L-Asparagine; L-Aspartate; Biotin; Calcium; Cob(I)alamin; Cadmium; Cys Gly; Chloride; CO2; Co2+; Chromate; Copper; L-Cysteine; Dodecanoate (n-C12:0); Dephospho-CoA; Fe2+; Iron (Fe3+); Folate; Fumarate; D-Glucose; L-Glutamine; L-Glutamate; Glycine; glyasn; glyasp; Glycine betaine; glycys; L glycinylglutamine; L glycinylglutamate; Glycylleucine; L Glycinylmethionine; Glycylphenylalanine; Glycylproline; glytyr; GTP; H+; Hydrogen; H2O; Mercury charged 2; L-Histidine; L-Isoleucine; Potassium; L-Lactate; L-Leucine; L-Lysine; D-Malate; Methanol; D-Methionine; L-Methionine; metala; L-methionine-R-sulfoxide; L-Methionine Sulfoxide; Magnesium; Manganese; Sodium; Nicotinate; Nicotinamide adenine dinucleotide phosphate; Nickel; Nitrate; O2; Ornithine; Pb; L-Phenylalanine; Protoheme; Phosphate; pnto_R; L-Proline; Putrescine; Pyridoxal; D-Ribose; Riboflavin; L-Serine; Sulfate; Spermidine; Succinate; Thiamin; L-Threonine; Thymidine; L-Tryptophan; Tetradecanoate (n-C14:0); L-Tyrosine; Uracil; L-Valine; Xanthine; Zinc.

Subsystem: Exchange/demand reaction